Pathway: Tyrosine metabolism - Nitratidesulfovibrio vulgaris Hildenborough
KEGG pathway dvu00350
Organism: Nitratidesulfovibrio vulgaris Hildenborough (Prokaryotes > Bacteria > Thermodesulfobacteriota > Nitratidesulfovibrio)
Projected from a reference pathway through KEGG orthologs, so not all of it need apply to this organism.
Class: Metabolism > Amino acid metabolism

## Reactions
L-Tyrosine <=> 3-(4-Hydroxyphenyl)pyruvate. L-Tyrosine + 2-Oxoglutarate <=> 3-(4-Hydroxyphenyl)pyruvate + L-Glutamate (R00734, EC 2.6.1.1, 2.6.1.9). Catalysed by aspartate aminotransferase: aspB (DVU_3223); histidinol-phosphate aminotransferase: hisC (DVU_1029); aspartate aminotransferase: DVU_0841.
3,4-Dihydroxy-L-phenylalanine => Dopamine. 3,4-Dihydroxy-L-phenylalanine <=> Dopamine + CO2 (R02080, EC 4.1.1.28). Catalysed by aromatic-L-amino-acid/L-tryptophan decarboxylase: DVU_0867.
L-Tyrosine => Tyramine. L-Tyrosine <=> Tyramine + CO2 (R00736, EC 4.1.1.28). Catalysed by aromatic-L-amino-acid/L-tryptophan decarboxylase: DVU_0867.
3,4-Dihydroxyphenylethyleneglycol <=> 3,4-Dihydroxymandelaldehyde. 3,4-Dihydroxyphenylethyleneglycol + NAD+ <=> 3,4-Dihydroxymandelaldehyde + NADH + H+ (R04880, EC 1.1.1.1). Catalysed by alcohol dehydrogenase: DVU_2405.

## Other genes on the map
DVU_2396: alcohol dehydrogenase, iron-containing
DVU_2885: alcohol dehydrogenase, iron-containing
DVU_2905: alcohol dehydrogenase, iron-containing
